Valine, leucine and isoleucine biosynthesis in Eggerthella sp. CAG:298
Subsystem of 1262876.0 (lanl/friendlyNets), a genome-scale metabolic model of Eggerthella sp. CAG:298. It holds 11 reactions and 8 genes.
The model file names no subsystems; reactions are grouped by the subsystem or pathway that their identifiers have in BiGG, VMH, KEGG or MetaCyc, so a group may be only a fragment of its pathway.

1. acetyl-CoA:3-methyl-2-oxobutanoate C-acetyltransferase (thioester-hydrolysing, carboxymethyl-forming), EC 2.3.3.13, 4.1.3.12
   H2O + Acetyl-CoA + 3-Methyl-2-oxobutanoate => 2-Isopropylmalate + CoA + H+  (cytosol)
   Genes: CDD59439.1

2. 2-Isopropylmalate hydro-lyase, EC 4.2.1.33
   2-Isopropylmalate <=> H2O + 2-Isopropylmaleate  (cytosol)
   Genes: (CDD60311.1 and CDD60310.1) or CDD60311.1 or CDD60310.1

3. 3-Isopropylmalate hydro-lyase, EC 4.2.1.33
   3-Isopropylmalate <=> 2-Isopropylmaleate + H2O  (cytosol)
   Genes: (CDD60311.1 and CDD60310.1) or CDD60311.1 or CDD60310.1

4. (R)-2,3-Dihydroxy-3-methylpentanoate:NADP+ oxidoreductase (isomerizing), EC 1.1.1.86
   2,3-Dihydroxy-3-methylvalerate + NADP <=> (R)-3-Hydroxy-3-methyl-2-oxopentanoate + NADPH + H+  (cytosol)
   Genes: CDD60295.1

5. 3-Isopropylmalate:NAD+ oxidoreductase, EC 1.1.1.85
   NAD + 3-Isopropylmalate <=> 2-isopropyl-3-oxosuccinate + NADH + H+  (cytosol)
   Genes: CDD60312.1

6. 2-Oxo-4-methyl-3-carboxypentanoate decarboxylation
   H+ + 2-isopropyl-3-oxosuccinate => CO2 + 4MOP  (cytosol)

7. (R)-2,3-Dihydroxy-3-methylpentanoate hydro-lyase, EC 4.2.1.9
   2,3-Dihydroxy-3-methylvalerate => H2O + 3MOP  (cytosol)
   Genes: CDD60292.1

8. (2R,3S)-3-methylmalate:NAD+ oxidoreductase, EC 1.1.1.85
   NADH + CO2 + 2-Oxobutyrate <=> D-erythro-3-Methylmalate + NAD  (cytosol)
   Genes: CDD60312.1

9. (R)-2,3-Dihydroxy-3-methylbutanoate:NADP+ oxidoreductase (isomerizing), EC 1.1.1.86
   NADP + 2,3-Dihydroxy-isovalerate <=> 2-Oxo-3-hydroxyisovalerate + NADPH + H+  (cytosol)
   Genes: CDD60295.1

10. pyruvate:2-oxobutanoate acetaldehydetransferase (decarboxylating), EC 2.2.1.6
   Pyruvate + H+ + 2-Oxobutyrate => 2-Aceto-2-hydroxybutanoate + CO2  (cytosol)
   Genes: CDD60294.1 or CDD60293.1

11. (S)-2-Aceto-2-hydroxybutanoate:NADP+ oxidoreductase (isomerizing), EC 1.1.1.86, 5.4.99.3
   2-Aceto-2-hydroxybutanoate => (R)-3-Hydroxy-3-methyl-2-oxopentanoate  (cytosol)

Genes: CDD59439.1, CDD60295.1, CDD60311.1, CDD60310.1, CDD60312.1, CDD60292.1, CDD60294.1, CDD60293.1